One subsystem of AGORA2 Escherichia coli PA34, a genome-scale metabolic model of Escherichia coli PA34, version 2.01: 13 reactions and 11 genes.

- N6-(1,2-Dicarboxyethyl)-AMP <-> AMP + Fumarate in the cytosol. adenylsuccinate lyase (EC 4.3.2.2), encoded by BD44_RS17350. Rhea 16856; KEGG R01083; MetaNetX MNXR95493.
- (S)-2-[5-Amino-1-(5-phospho-D-ribosyl)imidazole-4-carboxamido]succinate <-> 5-Amino-1-(5-Phospho-D-ribosyl)imidazole-4-carboxamide + Fumarate in the cytosol. adenylosuccinate lyase (EC 4.3.2.2), encoded by BD44_RS17350. MetaNetX MNXR95494.
- 10-Formyltetrahydrofolate + 5-Amino-1-(5-Phospho-D-ribosyl)imidazole-4-carboxamide <-> 5-Formamido-1-(5-phospho-D-ribosyl)imidazole-4-carboxamide + 5,6,7,8-Tetrahydrofolate in the cytosol. Phosphoribosylaminoimidazolecarboxamide Formyltransferase (EC 2.1.2.3), encoded by 1005505.3.5059_12.peg. Rhea 22195; KEGG R04560; MetaNetX MNXR95639.
- Water + IMP <-> 5-Formamido-1-(5-phospho-D-ribosyl)imidazole-4-carboxamide in the cytosol. IMP Cyclohydrolase (EC 2.1.2.3, 3.5.4.10), encoded by 1005505.3.5059_12.peg. Rhea 18448; KEGG R01127; MetaNetX MNXR100783.
- L-glutamine + Water + 5-Phospho-alpha-D-ribose 1-diphosphate -> L-glutamate + Diphosphate + 5-Phospho-beta-D-ribosylamine in the cytosol. Glutamine Phosphoribosyldiphosphate Amidotransferase (EC 2.4.2.14), encoded by 1005505.3.3153.peg. Rhea 14908; KEGG R01072; MetaNetX MNXR100287.
- ATP + Glycine + 5-Phospho-beta-D-ribosylamine -> ADP + N1-(5-Phospho-D-ribosyl)glycinamide + proton + hydrogenphosphate in the cytosol. phosphoribosylglycinamide synthetase (EC 6.3.4.13), encoded by 1005505.3.5058.peg. MetaNetX MNXR69784.
- 10-Formyltetrahydrofolate + N1-(5-Phospho-D-ribosyl)glycinamide -> N2-Formyl-N1-(5-phospho-D-ribosyl)glycinamide + proton + 5,6,7,8-Tetrahydrofolate in the cytosol. phosphoribosylglycinamide formyltransferase, irreversible (EC 2.1.2.2), encoded by 1005505.3.3387_3.peg. MetaNetX MNXR2551.
- ATP + N2-Formyl-N1-(5-phospho-D-ribosyl)glycinamide + L-glutamine + Water -> ADP + 2-(Formamido)-N1-(5-phospho-D-ribosyl)acetamidine + L-glutamate + proton + hydrogenphosphate in the cytosol. Phosphoribosylformylglycinamidine Synthase (EC 6.3.5.3), encoded by 1005505.3.3453_5_6.peg or 1005505.3.3453_5_6.peg. MetaNetX MNXR103165.
- ATP + 2-(Formamido)-N1-(5-phospho-D-ribosyl)acetamidine -> ADP + 5-amino-1-(5-phospho-D-ribosyl)imidazole + 2 proton + hydrogenphosphate in the cytosol. phosphoribosylaminoimidazole synthase (EC 6.3.3.1), encoded by 1005505.3.3386_8.peg. MetaNetX MNXR103157.
- 5-amino-1-(5-phospho-D-ribosyl)imidazole + ATP + Bicarbonate -> 5-amino-1-(5-phospho-D-ribosyl)imidazole-4-carboxylate + ADP + proton + hydrogenphosphate in the cytosol. Phosphoribosylaminoimidazole carboxylase (EC 4.1.1.21), encoded by 1005505.3.736_15.peg. MetaNetX MNXR79878.
- 5-amino-1-(5-phospho-D-ribosyl)imidazole-4-carboxylate + L-aspartate + ATP -> (S)-2-[5-Amino-1-(5-phospho-D-ribosyl)imidazole-4-carboxamido]succinate + ADP + proton + hydrogenphosphate in the cytosol. phosphoribosylaminoimidazolesuccinocarboxamide synthase (EC 6.3.2.6), encoded by 1005505.3.3362_10.peg. MetaNetX MNXR103158.
- ATP + Formate + N1-(5-Phospho-D-ribosyl)glycinamide -> ADP + N2-Formyl-N1-(5-phospho-D-ribosyl)glycinamide + proton + hydrogenphosphate in the cytosol. GAR transformylase-T (EC 2.1.2.-), encoded by BD44_RS13265. MetaNetX MNXR2552.
- ATP + Inosine -> ADP + proton + IMP in the cytosol. Insosine Kinase (EC 2.7.1.73), encoded by BD44_RS21750. Rhea 21143; KEGG R01131; MetaNetX MNXR100845.

Subsystem: Purine synthesis